One subsystem of MAG1 (Sahak212/metabolic_models), a genome-scale metabolic model of an organism or community that the file does not name: 3 reactions and 1 gene.

- 2-Oxoglutarate + L-Leucine <=> L-Glutamate + 4MOP in the cytosol. L-Leucine:2-oxoglutarate aminotransferase (EC 2.6.1.42), encoded by gnl_Prokka_MAG1_2_1670198_1671064. KEGG R01090; MetaNetX MNXR96229.
- 2-Oxoglutarate + L-Valine <=> L-Glutamate + 3-Methyl-2-oxobutanoate in the cytosol. L-Valine:2-oxoglutarate aminotransferase (EC 2.6.1.42), encoded by gnl_Prokka_MAG1_2_1670198_1671064. KEGG R01214; MetaNetX MNXR96230.
- 2-Oxoglutarate + L-Isoleucine <=> L-Glutamate + 3MOP in the cytosol. L-Isoleucine:2-oxoglutarate aminotransferase (EC 2.6.1.42), encoded by gnl_Prokka_MAG1_2_1670198_1671064. KEGG R02199; MetaNetX MNXR96228.

Subsystem: L-leucine degradation IV (Stickland reaction)